Path2Models BMID000000140742: Porphyrin and chlorophyll metabolism
Organism: Chlamydophila psittaci (strain ATCC VR-125 / 6BC)
20 reactions and 19 genes.
The model assigns no subsystems; reactions are grouped by the KEGG pathway of their KEGG reaction, so a group may be only a fragment of its pathway. Arrows are two-way because the pipeline did not curate directions.

1. protoheme ferro-lyase (protoporphyrin-forming), EC 4.99.1.1
   2 H(+) + heme b <=> Fe(2+) + Protoporphyrin  (intracellular)
   Genes: CPSIT_0154 or MetaCyc_GC1A_302_MONOMER

2. protoporphyrinogen-IX:oxygen oxidoreductase, EC 1.3.3.4
   3 hydrogen peroxide + Protoporphyrin <=> protoporphyrinogen(2-) + 3 dioxygen  (intracellular)
   Genes: CPSIT_0927 or MetaCyc_GC1A_534_MONOMER

3. Coproporphyrinogen:oxygen oxidoreductase(decarboxylating), EC 1.3.3.3
   2 H(+) + dioxygen + coproporphyrinogen III(4-) <=> 2 CO(2) + 2 H2O + protoporphyrinogen(2-)  (intracellular)
   Genes: CPSIT_0453 or CPSIT_0926

4. coproporphyrinogen-III:S-adenosyl-L-methionine oxidoreductase(decarboxylating), EC 1.3.99.22
   2 CO(2) + 2 5'-deoxyadenosine + protoporphyrinogen(2-) + 2 L-methionine zwitterion <=> 2 S-adenosyl-L-methionine + coproporphyrinogen III(4-)  (intracellular)
   Genes: CPSIT_0453 or CPSIT_0926 or MetaCyc_GC1A_460_MONOMER

5. S-adenosyl-L-methionine:magnesium-protoporphyrin-IX O-methyltransferase, EC 2.1.1.11
   S-adenosyl-L-homocysteine + magnesium-protoporphyrin IX 13-monomethyl ester <=> S-adenosyl-L-methionine + Mg-protoporphyrin  (intracellular)

6. Magnesium-protoporphyrin IX chelatase, EC 6.6.1.1
   H2O + ATP + Mg(2+) + Protoporphyrin <=> 3 H(+) + ADP + phosphate + Mg-protoporphyrin  (intracellular)

7. Uroporphyrinogen-III carboxy-lyase, EC 4.1.1.37
   4 H(+) + uroporphyrinogen III(8-) <=> 4 CO(2) + coproporphyrinogen III(4-)  (intracellular)
   Genes: CPSIT_0925 or MetaCyc_GC1A_429_MONOMER

8. Uroporphyrinogen I carboxy-lyase, EC 4.1.1.37
   4 H(+) + uroporphyrinogen I <=> 4 CO(2) + coproporphyrinogen I  (intracellular)
   Genes: CPSIT_0925 or MetaCyc_GC1A_429_MONOMER

9. protoporphyrinogen IX:menaquinone oxidoreductase, EC 1.3.5.3
   Protoporphyrin + 3 Menaquinol <=> protoporphyrinogen(2-) + 3 Menaquinone  (intracellular)
   Genes: CPSIT_0927

10. magnesium-protoporphyrin-IX 13-monomethyl ester,NADPH:oxygen oxidoreductase (hydroxylating), EC 1.14.13.81
   H2O + NADP(+) + 131-hydroxy-magnesium-protoporphyrin IX 13-monomethyl ester <=> H(+) + dioxygen + NADPH + magnesium-protoporphyrin IX 13-monomethyl ester  (intracellular)

11. magnesium-protoporphyrin-IX 13-monomethyl ester,NADPH:oxygen oxidoreductase (hydroxylating), EC 1.14.13.81
   2 H2O + NADP(+) + 131-oxo-magnesium-protoporphyrin IX 13-monomethyl ester <=> H(+) + dioxygen + NADPH + 131-hydroxy-magnesium-protoporphyrin IX 13-monomethyl ester  (intracellular)

12. magnesium-protoporphyrin-IX 13-monomethyl ester,NADPH:oxygen oxidoreductase (hydroxylating), EC 1.14.13.81
   2 H2O + NADP(+) + divinyl protochlorophyllide a <=> H(+) + dioxygen + NADPH + 131-oxo-magnesium-protoporphyrin IX 13-monomethyl ester  (intracellular)

13. Hydroxymethylbilane hydro-lyase(cyclizing), EC 4.2.1.75
   H2O + uroporphyrinogen III(8-) <=> preuroporphyrinogen(8-)  (intracellular)
   Genes: CPSIT_0249

14. porphobilinogen:(4-[2-carboxyethyl]-3-[carboxymethyl]pyrrol-2-yl)methyltransferase (hydrolysing), EC 2.5.1.61, 4.2.1.24, 4.3.1.8
   H2O + 4 porphobilinogen(1-) <=> 4 NH4(+) + preuroporphyrinogen(8-)  (intracellular)
   Genes: CPSIT_0369

15. 5-aminolevulinate hydro-lyase (adding 5-aminolevulinate and cyclizing; porphobilinogen-forming), EC 4.2.1.24
   H(+) + 2 H2O + porphobilinogen(1-) <=> 2 5-aminolevulinate  (intracellular)
   Genes: CPSIT_0001 or MetaCyc_GC1A_815_MONOMER

16. (S)-4-Amino-5-oxopentanoate 4,5-aminomutase, EC 5.4.3.8
   5-aminolevulinate <=> (S)-4-amino-5-oxopentanoic acid zwitterion  (intracellular)
   Genes: CPSIT_0673 or MetaCyc_GC1A_978_MONOMER

17. L-glutamate-semialdehyde: NADP+ oxidoreductase(L-glutamyl-tRNA(Glu)-forming), EC 1.2.1.70
   H(+) + NADPH + L-glutamyl-tRNA(Glu) <=> (S)-4-amino-5-oxopentanoic acid zwitterion + NADP(+) + tRNA(Glu)  (intracellular)
   Genes: CPSIT_0032 or MetaCyc_GC1A_827_MONOMER

18. Chlorophyllide-a:NADP+ 7,8-oxidoreductase, EC 1.3.1.33
   H(+) + NADPH + monovinyl protochlorophyllide a <=> NADP(+) + chlorophyllide a  (intracellular)

19. chlorophyllide-a:NADP+ oxidoreductase, EC 1.3.1.33, 1.3.1.75
   H(+) + NADPH + divinyl protochlorophyllide a <=> NADP(+) + monovinyl protochlorophyllide a  (intracellular)

20. L-glutamate:tRNA(Glu) ligase (AMP-forming), EC 6.1.1.17, 6.1.1.24
   ATP + L-glutamate + tRNA(Glu) <=> diphosphate(3-) + AMP + L-glutamyl-tRNA(Glu)  (intracellular)
   Genes: CPSIT_0206 or MetaCyc_GC1A_897_MONOMER